De Novo Triacylglycerol Biosynthesis TG(15:0/20:5(5Z,8Z,11Z,14Z,17Z)/18:1(11Z)) (SMP0017544, PW018419)

Organism: Homo sapiens
Category: Metabolic

Summary
A triglyceride (TG, triacylglycerol, TAG, or triacylglyceride) is an ester derived from glycerol and three fatty acids. Triglycerides are the main constituents of body fat in humans and other animals, as well as vegetable fat. They are also present in the blood to enable the bidirectional transference of adipose fat and blood glucose from the liver, and are a major component of human skin oils. (Wikipedia) De novo biosynthesis of triglycerides is also known as the phosphatidic acid pathway, and it is mainly associated with the liver and adipose tissue. All membrane-localized enzymes are coloured dark green in the image. First, dihydroxyacetone phosphate (or glycerone phosphate) from glycolysis is used by the cytosolic enzyme glycerol-3-phosphate dehydrogenase [NAD(+)] to synthesize sn-glycerol 3-phosphate. Second, the mitochondrial outer membrane enzyme glycerol-3-phosphate acyltransferase esterifies an acyl-group to the sn-1 position of sn-glycerol 3-phosphate to form 1-acyl-sn-glycerol 3-phosphate (lysophosphatidic acid or LPA). The next three steps are localized to the endoplasmic reticulum membrane. The enzyme 1-acyl-sn-glycerol-3-phosphate acyltransferase converts LPA into phosphatidic acid (1,2-diacyl-sn-glycerol 3-phosphate) by esterifying an acyl-group to the sn-2 position of the glycerol backbone. Next, magnesium-dependent phosphatidate phosphatase catalyzes the conversion of phosphatidic acid into diacylglycerol. Last, the enzyme diacylglycerol O-acyltransferase synthesizes triacylglycerol from diacylglycerol and a fatty acyl-CoA.

Reactions
1. NADH + Dihydroxyacetone phosphate + Hydrogen Ion => NAD + Glycerol 3-phosphate; enzyme: Glycerol-3-phosphate dehydrogenase [NAD(+)], cytoplasmic (GPD1)
2. Pentadecanoyl-CoA + Glycerol 3-phosphate => Coenzyme A + LPA(15:0/0:0); enzyme: Glycerol-3-phosphate acyltransferase 1, mitochondrial (GPAM)
3. Eicosapentaenoyl-CoA + LPA(15:0/0:0) => Coenzyme A + PA(15:0/20:5(5Z,8Z,11Z,14Z,17Z)); enzyme: 1-acyl-sn-glycerol-3-phosphate acyltransferase alpha (AGPAT1)
4. Water + PA(15:0/20:5(5Z,8Z,11Z,14Z,17Z)) => DG(15:0/20:5(5Z,8Z,11Z,14Z,17Z)/0:0) + Phosphate; enzyme: Phosphatidate phosphatase LPIN1 (LPIN1)
5. DG(15:0/20:5(5Z,8Z,11Z,14Z,17Z)/0:0) + cis-Vaccenoyl-CoA => Coenzyme A + TG(15:0/20:5(5Z,8Z,11Z,14Z,17Z)/18:1(11Z)); enzyme: Diacylglycerol O-acyltransferase 1 (DGAT1)

Linked pathways
Glycolysis via Dihydroxyacetone phosphate

Proteins
Glycerol-3-phosphate acyltransferase 1, mitochondrial (GPAM, Q9HCL2); Glycerol-3-phosphate dehydrogenase [NAD(+)], cytoplasmic (GPD1, P21695); 1-acyl-sn-glycerol-3-phosphate acyltransferase alpha (AGPAT1, Q99943); Diacylglycerol O-acyltransferase 1 (DGAT1, O75907); Phosphatidate phosphatase LPIN1 (LPIN1, Q14693)

Metabolites
Coenzyme A; DG(15:0/20:5(5Z,8Z,11Z,14Z,17Z)/0:0); Dihydroxyacetone phosphate; Eicosapentaenoyl-CoA; Glycerol 3-phosphate; Hydrogen Ion; LPA(15:0/0:0); NAD; NADH; PA(15:0/20:5(5Z,8Z,11Z,14Z,17Z)); Pentadecanoyl-CoA; Phosphate; TG(15:0/20:5(5Z,8Z,11Z,14Z,17Z)/18:1(11Z)); Water; cis-Vaccenoyl-CoA

References
PMID 18238778, PMID 21873652, PMID 16214399, PMID 8944226, PMID 24549054, PMID 7772607, PMID 14702039, PMID 17974005